R_gnavus (DriesClose/Validation-PaRMMoSaHN): firefly bioluminescence
Organism: an organism or community that the file does not name
15 reactions and 6 genes.

reaction | equation | compartment | EC | gene rule | PMID
cellobiose glucohydrolase | H2O + CELB → 2 beta-D-Glucose | cytosol | 3.2.1.21 | BPNJPA_00535 or BPNJPA_02445 or BPNJPA_06055 or BPNJPA_09500 or BPNJPA_10710 or BPNJPA_12350 | -
cellobiose glucohydrolase | H2O + CELB → 2 D-Glucose | cytosol | 3.2.1.21 | BPNJPA_00535 or BPNJPA_02445 or BPNJPA_06055 or BPNJPA_09500 or BPNJPA_10710 or BPNJPA_12350 | -
beta-glucosidase (methyl-alpha-D-glucoside) | H2O + alpha-Methyl-D-glucoside ⇌ D-Glucose + Methanol | cytosol | 3.2.1.21 | BPNJPA_00535 or BPNJPA_02445 or BPNJPA_06055 or BPNJPA_09500 or BPNJPA_10710 or BPNJPA_12350 | -
beta-glucosidase | H2O + beta-Methylglucoside ⇌ D-Glucose + Methanol | cytosol | 3.2.1.21 | BPNJPA_00535 or BPNJPA_02445 or BPNJPA_06055 or BPNJPA_09500 or BPNJPA_10710 or BPNJPA_12350 | -
beta-D-Glucosyl-2-coumarinate glucohydrolase | H2O + beta-D-Glucosyl-2-coumarinate → D-Glucose + 2-Coumarinate | cytosol | 3.2.1.21 | BPNJPA_00535 or BPNJPA_02445 or BPNJPA_06055 or BPNJPA_09500 or BPNJPA_10710 or BPNJPA_12350 | -
D-Glucoside glucohydrolase | H2O + D-Glucoside → D-Glucose + ROH | cytosol | 3.2.1.21 | BPNJPA_00535 or BPNJPA_02445 or BPNJPA_06055 or BPNJPA_09500 or BPNJPA_10710 or BPNJPA_12350 | -
Cyanoglycoside glucohydrolase | H2O + Cyanoglycoside → D-Glucose + Cyanohydrin | cytosol | 3.2.1.21 | BPNJPA_00535 or BPNJPA_02445 or BPNJPA_06055 or BPNJPA_09500 or BPNJPA_10710 or BPNJPA_12350 | -
cellobiose glucohydrolase | H2O + beta-Cellobiose → 2 beta-D-Glucose | cytosol | 3.2.1.21 | BPNJPA_00535 or BPNJPA_02445 or BPNJPA_06055 or BPNJPA_09500 or BPNJPA_10710 or BPNJPA_12350 | -
cellobiose glucohydrolase | H2O + alpha-Cellobiose → 2 ALPHA-D-GLUCOSE | cytosol | 3.2.1.21 | BPNJPA_00535 or BPNJPA_02445 or BPNJPA_06055 or BPNJPA_09500 or BPNJPA_10710 or BPNJPA_12350 | -
Cyanoglycoside glucohydrolase | H2O + Cyanoglycoside → beta-D-Glucose + Cyanohydrin | cytosol | 3.2.1.21 | BPNJPA_00535 or BPNJPA_02445 or BPNJPA_06055 or BPNJPA_09500 or BPNJPA_10710 or BPNJPA_12350 | -
Cyanoglycoside glucohydrolase | H2O + Cyanoglycoside → Cyanohydrin + ALPHA-D-GLUCOSE | cytosol | 3.2.1.21 | BPNJPA_00535 or BPNJPA_02445 or BPNJPA_06055 or BPNJPA_09500 or BPNJPA_10710 or BPNJPA_12350 | -
beta-D-Glucosyl-2-coumarinate glucohydrolase | H2O + beta-D-Glucosyl-2-coumarinate → beta-D-Glucose + 2-Coumarinate | cytosol | 3.2.1.21 | BPNJPA_00535 or BPNJPA_02445 or BPNJPA_06055 or BPNJPA_09500 or BPNJPA_10710 or BPNJPA_12350 | -
beta-D-Glucosyl-2-coumarinate glucohydrolase | H2O + beta-D-Glucosyl-2-coumarinate → 2-Coumarinate + ALPHA-D-GLUCOSE | cytosol | 3.2.1.21 | BPNJPA_00535 or BPNJPA_02445 or BPNJPA_06055 or BPNJPA_09500 or BPNJPA_10710 or BPNJPA_12350 | -
1,4-beta-D-Glucan glucohydrolase | H2O + Cellulose → beta-D-Glucose | cytosol | 3.2.1.21 | BPNJPA_00535 or BPNJPA_02445 or BPNJPA_06055 or BPNJPA_09500 or BPNJPA_10710 or BPNJPA_12350 | -
Extracellular cellulose degradation | 499 H2O + Cellulose-e0 → 500 D-Glucose | extracellular space | 3.2.1.21 | BPNJPA_00535 or BPNJPA_02445 or BPNJPA_06055 or BPNJPA_09500 or BPNJPA_10710 or BPNJPA_12350 | -